570508.6 (emmamglass/Bacterial_Pathogens_GENRE_Database): Arginine and proline metabolism
Organism: Helicobacter pylori P12
18 reactions and 14 genes.
The model file names no subsystems; reactions are grouped by the subsystem or pathway that their identifiers have in BiGG, VMH, KEGG or MetaCyc, so a group may be only a fragment of its pathway.
Identifiers like loki:Lokiarch_40350 are KEGG genes, often of other species, which seem to stand in for this genome's matching genes.

1. Creatinine iminohydrolase, EC 3.5.4.1, 3.5.4.21
   Creatinine + H2O + H+ <=> N-Methylhydantoin + NH3  (cytosol)
   Genes: loki:Lokiarch_40350

2. N-Methylimidazolidine-2,4-dione amidohydrolase (ATP-hydrolysing), EC 3.5.2.14
   N-Methylhydantoin + 2 H2O + ATP => N-Carbamoylsarcosine + ADP + Phosphate + 2 H+  (cytosol)
   Genes: hpj:jhp_0633 or bts:Btus_1120 or hpa:HPAG1_0680

3. 1-pyrroline-5-carboxylate reductase, EC 1.5.1.2
   NADP + L-Proline <=> 1-Pyrroline-5-carboxylate + NADPH + 2 H+  (cytosol)
   Genes: hpp:HPP12_1124

4. 1-pyrroline-5-carboxylate reductase, EC 1.5.1.2
   NAD + L-Proline <=> NADH + 2 H+ + 1-Pyrroline-5-carboxylate  (cytosol)
   Genes: hpp:HPP12_1124

5. L-proline:(acceptor) oxidoreductase, EC 1.5.99.8
   L-Proline + A <=> 1-Pyrroline-5-carboxylate + AH2  (cytosol)
   Genes: hpp:HPP12_0050

6. HPROa, EC 1.5.1.2
   trans-4-Hydroxy-L-proline + NAD <=> 3-Hydroxy-L-1-pyrroline-5-carboxylate + NADH + 2 H+  (cytosol)
   Genes: hpp:HPP12_1124

7. L-hydroxyproline dehydrogenase (NADP), EC 1.5.1.2
   NADP + trans-4-Hydroxy-L-proline <=> NADPH + 2 H+ + 3-Hydroxy-L-1-pyrroline-5-carboxylate  (cytosol)
   Genes: hpp:HPP12_1124

8. ARGINASE-RXN, EC 3.5.3.1
   L-Arginine + H2O <=> Ornithine + Urea  (cytosol)
   Genes: hpp:HPP12_1513

9. ARGDC, EC 4.1.1.19
   L-Arginine + H+ <=> Agmatine + CO2  (cytosol)
   Genes: hpp:HPP12_1002

10. AGMATINE-DEIMINASE-RXN, EC 3.5.3.12
   H2O + Agmatine => NH3 + N-Carbamoylputrescine  (cytosol)
   Genes: hpp:HPP12_0043

11. N-Carbamoylputrescine amidohydrolase, EC 3.5.1.53
   N-Carbamoylputrescine + H2O + 2 H+ => CO2 + NH3 + Putrescine  (cytosol)
   Genes: hpp:HPP12_0767

12. Proline Racemase, EC 5.1.1.4
   L-Proline => D-Proline  (cytosol)
   Genes: hdi:HDIA_0807

13. carboxyspermidine carboxy-lyase (spermidine-forming), EC 4.1.1.-, 4.1.1.96
   (2S)-2-amino-5-[(3-aminopropyl)amino]pentanoate + H+ => CO2 + Spermidine  (cytosol)
   Genes: hpp:HPP12_0018

14. carboxynorspermidine carboxy-lyase (norspermidine-forming), EC 4.1.1.-, 4.1.1.96
   (2S)-2-amino-4-[(3-aminopropyl)amino]butanoate + H+ => Bis(3-aminopropyl)amine + CO2  (cytosol)
   Genes: hpp:HPP12_0018

15. L-Glutamate 5-semialdehyde:NAD+ oxidoreductase, EC 1.2.1.88, 1.5.1.12
   L-Glutamate5-semialdehyde + H2O + NAD <=> NADH + L-Glutamate + 2 H+  (cytosol)
   Genes: hpp:HPP12_0050

16. L-erythro-4-Hydroxyglutamate:2-oxoglutarate aminotransferase, EC 2.6.1.1, 2.6.1.23
   2-Oxoglutarate + (2S,4R)-2-amino-4-hydroxypentanedioate <=> (2R)-2-hydroxy-4-oxopentanedioate + L-Glutamate  (cytosol)
   Genes: hpp:HPP12_0685

17. L-erythro-4-Hydroxyglutamate:NAD+ oxidoreductase, EC 1.5.1.12, 1.5.99.8
   4-Hydroxy-L-glutamate + NADH + 2 H+ <=> L-4-Hydroxyglutamatesemialdehyde + H2O + NAD  (cytosol)
   Genes: hpp:HPP12_0050

18. 4-Guanidinobutanamide amidohydrolase, EC 3.5.1.4
   4-Guanidinobutanamide + H2O => 4-Guanidinobutanoate + NH3  (cytosol)
   Genes: hpa:HPAG1_0296